Biosynthesis of cofactors - Salinibacter ruber DSM 13855
KEGG pathway sru01240
Organism: Salinibacter ruber DSM 13855 (Prokaryotes > Bacteria > Rhodothermota > Salinibacter)
Derived from the reference map by orthology, which does not show that the pathway is active here.
Class: Pathway map

[Heme biosynthesis, plants and bacteria, glutamate => heme (module M00121, complete in this genome)]
(1) L-Glutamate => L-Glutamyl-tRNA(Glu). tRNA(Glu) + L-Glutamate + ATP <=> L-Glutamyl-tRNA(Glu) + Diphosphate + AMP (R05578, EC 6.1.1.17). Catalysed by glutamyl-tRNA synthetase: gltX (SRU_1796).
(2) L-Glutamyl-tRNA(Glu) => (S)-4-Amino-5-oxopentanoate. L-Glutamyl-tRNA(Glu) + NADPH + H+ <=> (S)-4-Amino-5-oxopentanoate + tRNA(Glu) + NADP+ (R04109, EC 1.2.1.70). Catalysed by glutamyl-tRNA reductase: hemA (SRU_1555).
(3) (S)-4-Amino-5-oxopentanoate => 5-Aminolevulinate. 5-Aminolevulinate <=> (S)-4-Amino-5-oxopentanoate (R02272, EC 5.4.3.8). Catalysed by glutamate-1-semialdehyde 2,1-aminomutase: hemL (SRU_1740).
(4) 5-Aminolevulinate => Porphobilinogen. 2 5-Aminolevulinate <=> Porphobilinogen + 2 H2O (R00036, EC 4.2.1.24). Catalysed by porphobilinogen synthase: hemB (SRU_1013).
(5) Porphobilinogen => Hydroxymethylbilane. 4 Porphobilinogen + H2O <=> Hydroxymethylbilane + 4 Ammonia (R00084, EC 2.5.1.61). Catalysed by hydroxymethylbilane synthase: hemC (SRU_1554).
(6) Hydroxymethylbilane => Uroporphyrinogen III. Hydroxymethylbilane <=> Uroporphyrinogen III + H2O (R03165, EC 4.2.1.75). Catalysed by uroporphyrinogen-III synthase: hemD (SRU_1553).
(7) Uroporphyrinogen III => Coproporphyrinogen III. Uroporphyrinogen III <=> Coproporphyrinogen III + 4 CO2 (R03197, EC 4.1.1.37). Catalysed by uroporphyrinogen decarboxylase: hemE (SRU_1702).
(8) Coproporphyrinogen III => Protoporphyrinogen IX. Coproporphyrinogen III + Oxygen <=> Protoporphyrinogen IX + 2 CO2 + 2 H2O (R03220, EC 1.3.3.3). Catalysed by coproporphyrinogen III oxidase: hemF (SRU_1742). Alternatively: Coproporphyrinogen III + 2 S-Adenosyl-L-methionine <=> Protoporphyrinogen IX + 2 CO2 + 2 L-Methionine + 2 5'-Deoxyadenosine (R06895, EC 1.3.98.3). Catalysed by oxygen-independent coproporphyrinogen III oxidase: hemN (SRU_0746).
(9) Protoporphyrinogen IX => Protoporphyrin. Protoporphyrinogen IX + 3 Oxygen <=> Protoporphyrin + 3 Hydrogen peroxide (R03222, EC 1.3.3.4). Catalysed by protoporphyrinogen/coproporphyrinogen III oxidase: hemG (SRU_1215).
(10) Protoporphyrin => Heme. Protoporphyrin + Fe2+ <=> Heme + 2 H+ (R00310, EC 4.98.1.1). Catalysed by protoporphyrin/coproporphyrin ferrochelatase: hemH (SRU_1741), hemH (SRU_2695).

[Tetrahydrofolate biosynthesis, GTP => THF (module M00126, complete in this genome)]
(1) GTP => Formamidopyrimidine nucleoside triphosphate. GTP + H2O <=> Formamidopyrimidine nucleoside triphosphate (R00428, EC 3.5.4.16). Catalysed by GTP cyclohydrolase IA: folE (SRU_2794).
(2) Formamidopyrimidine nucleoside triphosphate => 2,5-Diaminopyrimidine nucleoside triphosphate. Formamidopyrimidine nucleoside triphosphate + H2O <=> 2,5-Diaminopyrimidine nucleoside triphosphate + Formate (R05046, EC 3.5.4.16). Catalysed by GTP cyclohydrolase IA: folE.
(3) 2,5-Diaminopyrimidine nucleoside triphosphate <=> 2,5-Diamino-6-(5'-triphosphoryl-3',4'-trihydroxy-2'-oxopentyl)-amino-4-oxopyrimidine (R05048, EC 3.5.4.16). Catalysed by GTP cyclohydrolase IA: folE.
(4) 2,5-Diamino-6-(5'-triphosphoryl-3',4'-trihydroxy-2'-oxopentyl)-amino-4-oxopyrimidine => 7,8-Dihydroneopterin 3'-triphosphate. 7,8-Dihydroneopterin 3'-triphosphate + H2O <=> 2,5-Diamino-6-(5'-triphosphoryl-3',4'-trihydroxy-2'-oxopentyl)-amino-4-oxopyrimidine (R04639, EC 3.5.4.16). Catalysed by GTP cyclohydrolase IA: folE.
(5) 7,8-Dihydroneopterin 3'-triphosphate => Dihydroneopterin phosphate. 7,8-Dihydroneopterin 3'-triphosphate + H2O <=> Dihydroneopterin phosphate + Diphosphate (R04638, EC 3.6.1.67). Catalysed by dihydroneopterin triphosphate diphosphatase: SRU_1888.
(6) Dihydroneopterin phosphate => 7,8-Dihydroneopterin. Reaction R04621. No gene is listed for this step.
- Alternative to steps 5-6: 7,8-Dihydroneopterin 3'-triphosphate => 7,8-Dihydroneopterin. 7,8-Dihydroneopterin 3'-triphosphate + 3 H2O <=> 7,8-Dihydroneopterin + 3 Orthophosphate (R04620, EC 3.1.3.1). Catalysed by alkaline phosphatase: SRU_0238, SRU_2450.
(7) 7,8-Dihydroneopterin => 6-(Hydroxymethyl)-7,8-dihydropterin. 7,8-Dihydroneopterin <=> Glycolaldehyde + 6-(Hydroxymethyl)-7,8-dihydropterin (R03504, EC 4.1.2.25). Catalysed by 7,8-dihydroneopterin aldolase/epimerase/oxygenase: folB (SRU_0761).
(8) 6-(Hydroxymethyl)-7,8-dihydropterin => 6-Hydroxymethyl-7,8-dihydropterin diphosphate. ATP + 6-(Hydroxymethyl)-7,8-dihydropterin <=> AMP + 6-Hydroxymethyl-7,8-dihydropterin diphosphate (R03503, EC 2.7.6.3). Catalysed by 2-amino-4-hydroxy-6-hydroxymethyldihydropteridine diphosphokinase: folK (SRU_0955).
(9) From the product of step 7: 6-(Hydroxymethyl)-7,8-dihydropterin => Dihydropteroate. 6-(Hydroxymethyl)-7,8-dihydropterin + 4-Aminobenzoate <=> Dihydropteroate + H2O (R03066, EC 2.5.1.15). Catalysed by dihydropteroate synthase: folP (SRU_1947).
(10) From the product of step 8: 6-Hydroxymethyl-7,8-dihydropterin diphosphate => Dihydropteroate. 6-Hydroxymethyl-7,8-dihydropterin diphosphate + 4-Aminobenzoate <=> Diphosphate + Dihydropteroate (R03067, EC 2.5.1.15). Catalysed by dihydropteroate synthase: folP.
(11) Dihydropteroate => Dihydrofolate. ATP + Dihydropteroate + L-Glutamate <=> ADP + Orthophosphate + Dihydrofolate (R02237, EC 6.3.2.12, 6.3.2.17). Catalysed by dihydrofolate synthase / folylpolyglutamate synthase: SRU_2420.
(12) Dihydrofolate <=> Tetrahydrofolate. Tetrahydrofolate + NAD+ <=> Dihydrofolate + NADH + H+ (R00936, EC 1.5.1.3). Catalysed by dihydrofolate reductase: folA (SRU_0412). Alternatively: Tetrahydrofolate + NADP+ <=> Dihydrofolate + NADPH + H+ (R00939, EC 1.5.1.3). Catalysed by dihydrofolate reductase: folA.

[Pyrimidine ribonucleotide biosynthesis, UMP => UDP/UTP,CDP/CTP (module M00052, complete in this genome)]
(1) UMP <=> UDP. ATP + UMP <=> ADP + UDP (R00158, EC 2.7.4.22). Catalysed by uridylate kinase: pyrH (SRU_0034).
(2) UDP <=> UTP. ATP + UDP <=> ADP + UTP (R00156, EC 2.7.4.6). Catalysed by nucleoside-diphosphate kinase: ndk (SRU_1075).
(3) UTP => CTP. ATP + UTP + Ammonia <=> ADP + Orthophosphate + CTP (R00571, EC 6.3.4.2). Catalysed by CTP synthase: pyrG (SRU_0550). Alternatively: ATP + UTP + L-Glutamine + H2O <=> ADP + Orthophosphate + CTP + L-Glutamate (R00573, EC 6.3.4.2). Catalysed by CTP synthase: pyrG.
(4) CTP <=> CDP. ATP + CDP <=> ADP + CTP (R00570, EC 2.7.4.6). Catalysed by nucleoside-diphosphate kinase: ndk.

[NAD biosynthesis, aspartate => quinolinate => NAD (module M00115, complete in this genome)]
(1) L-Aspartate => Iminoaspartate. L-Aspartate + Oxygen <=> Iminoaspartate + Hydrogen peroxide (R00481, EC 1.4.3.16). Catalysed by L-aspartate oxidase: SRU_1914.
(2) Iminoaspartate => Quinolinate. Quinolinate + 2 H2O + Orthophosphate <=> Iminoaspartate + Glycerone phosphate (R04292, EC 2.5.1.72). Catalysed by quinolinate synthase: nadA (SRU_1912).
(3) Quinolinate => Nicotinate D-ribonucleotide. Nicotinate D-ribonucleotide + Diphosphate + CO2 <=> Quinolinate + 5-Phospho-alpha-D-ribose 1-diphosphate (R03348, EC 2.4.2.19). Catalysed by nicotinate-nucleotide pyrophosphorylase (carboxylating): nadC (SRU_1913).
(4) Nicotinate D-ribonucleotide => Deamino-NAD+. ATP + Nicotinate D-ribonucleotide <=> Diphosphate + Deamino-NAD+ (R03005, EC 2.7.7.18). Catalysed by nicotinate-nucleotide adenylyltransferase: nadD (SRU_2072).
(5) Deamino-NAD+ => NAD+. ATP + Deamino-NAD+ + L-Glutamine + H2O <=> AMP + Diphosphate + NAD+ + L-Glutamate (R00257, EC 6.3.5.1). Catalysed by NAD+ synthase (glutamine-hydrolysing): SRU_0403.

[Coenzyme A biosynthesis, pantothenate => CoA (module M00120, complete in this genome)]
(1) Pantothenate => D-4'-Phosphopantothenate. ATP + Pantothenate <=> ADP + D-4'-Phosphopantothenate (R03018, EC 2.7.1.33). Catalysed by type III pantothenate kinase: SRU_0528.
(2) D-4'-Phosphopantothenate => (R)-4'-Phosphopantothenoyl-L-cysteine. CTP + D-4'-Phosphopantothenate + L-Cysteine <=> CMP + Diphosphate + (R)-4'-Phosphopantothenoyl-L-cysteine (R04231, EC 6.3.2.5). Catalysed by phosphopantothenoylcysteine decarboxylase / phosphopantothenate---cysteine ligase: coaBC (SRU_0028).
(3) (R)-4'-Phosphopantothenoyl-L-cysteine => Pantetheine 4'-phosphate. (R)-4'-Phosphopantothenoyl-L-cysteine <=> Pantetheine 4'-phosphate + CO2 (R03269, EC 4.1.1.36). Catalysed by phosphopantothenoylcysteine decarboxylase / phosphopantothenate---cysteine ligase: coaBC.
(4) Pantetheine 4'-phosphate => Dephospho-CoA. ATP + Pantetheine 4'-phosphate <=> Diphosphate + Dephospho-CoA (R03035, EC 2.7.7.3). Catalysed by pantetheine-phosphate adenylyltransferase: coaD (SRU_2077).
(5) Dephospho-CoA => CoA. ATP + Dephospho-CoA <=> ADP + CoA (R00130, EC 2.7.1.24). Catalysed by dephospho-CoA kinase: coaE (SRU_2791).

[Adenine ribonucleotide biosynthesis, IMP => ADP,ATP (module M00049, complete in this genome)]
(1) IMP => N6-(1,2-Dicarboxyethyl)-AMP. GTP + IMP + L-Aspartate <=> GDP + Orthophosphate + N6-(1,2-Dicarboxyethyl)-AMP (R01135, EC 6.3.4.4). Catalysed by adenylosuccinate synthase: purA (SRU_1827).
(2) N6-(1,2-Dicarboxyethyl)-AMP => AMP. N6-(1,2-Dicarboxyethyl)-AMP <=> Fumarate + AMP (R01083, EC 4.3.2.2). Catalysed by adenylosuccinate lyase: purB (SRU_0386).
(3) AMP => ADP. ATP + AMP <=> 2 ADP (R00127, EC 2.7.4.3). Catalysed by adenylate kinase: adk (SRU_1875).
(4) ADP => ATP. ATP + NDP <=> ADP + Nucleoside triphosphate (R00331, EC 2.7.4.6). Catalysed by nucleoside-diphosphate kinase: ndk.

[Lipoic acid biosynthesis, plants and bacteria, octanoyl-ACP => dihydrolipoyl-E2/H (module M00881, complete in this genome)]
(1) Octanoyl-[acp] => [Lipoyl-carrier protein E2]-N6-octanoyl-L-lysine. Octanoyl-[acp] + Lipoyl-carrier protein E2 <=> [Lipoyl-carrier protein E2]-N6-octanoyl-L-lysine + Acyl-carrier protein (R12427, EC 2.3.1.181). Catalysed by lipoyl(octanoyl) transferase: lipB (SRU_2551).
(2) [Lipoyl-carrier protein E2]-N6-octanoyl-L-lysine => Enzyme N6-(dihydrolipoyl)lysine. [Lipoyl-carrier protein E2]-N6-octanoyl-L-lysine + [Fe-S] cluster scaffold protein carrying a [4Fe-4S]2+ cluster + 2 S-Adenosyl-L-methionine + 2 Reduced [2Fe-2S] ferredoxin + 8 H+ <=> Enzyme N6-(dihydrolipoyl)lysine + [Fe-S] cluster scaffold protein + 2 Hydrogen sulfide + 4 Fe2+ + 2 L-Methionine + 2 5'-Deoxyadenosine + 2 Oxidized [2Fe-2S] ferredoxin (R12423, EC 2.8.1.8). Catalysed by lipoyl synthase: lipA (SRU_0796).
(3) From the substrate of step 1: Octanoyl-[acp] => [Glycine cleavage system H]-N6-octanoyl-L-lysine. Octanoyl-[acp] + Glycine cleavage system H <=> [Glycine cleavage system H]-N6-octanoyl-L-lysine + Acyl-carrier protein (R12428, EC 2.3.1.181). Catalysed by lipoyl(octanoyl) transferase: lipB.
(4) [Glycine cleavage system H]-N6-octanoyl-L-lysine => Dihydrolipoylprotein. [Glycine cleavage system H]-N6-octanoyl-L-lysine + [Fe-S] cluster scaffold protein carrying a [4Fe-4S]2+ cluster + 2 S-Adenosyl-L-methionine + 2 Reduced [2Fe-2S] ferredoxin + 8 H+ <=> Dihydrolipoylprotein + [Fe-S] cluster scaffold protein + 2 Hydrogen sulfide + 4 Fe2+ + 2 L-Methionine + 2 5'-Deoxyadenosine + 2 Oxidized [2Fe-2S] ferredoxin (R12424, EC 2.8.1.8). Catalysed by lipoyl synthase: lipA.

[Riboflavin biosynthesis, plants and bacteria, GTP => riboflavin/FMN/FAD (module M00125, partly present)]
(1) GTP => 2,5-Diamino-6-(5-phospho-D-ribosylamino)pyrimidin-4(3H)-one. GTP + 4 H2O <=> Formate + 2,5-Diamino-6-(5-phospho-D-ribosylamino)pyrimidin-4(3H)-one + 2 Orthophosphate (R00425, EC 3.5.4.25). Catalysed by GTP cyclohydrolase II: SRU_1510; 3,4-dihydroxy 2-butanone 4-phosphate synthase / GTP cyclohydrolase II: ribBA (SRU_0012).
(2) 2,5-Diamino-6-(5-phospho-D-ribosylamino)pyrimidin-4(3H)-one => 5-Amino-6-(5'-phosphoribosylamino)uracil. 2,5-Diamino-6-(5-phospho-D-ribosylamino)pyrimidin-4(3H)-one + H2O <=> 5-Amino-6-(5'-phosphoribosylamino)uracil + Ammonia (R03459, EC 3.5.4.26). Catalysed by diaminohydroxyphosphoribosylaminopyrimidine deaminase / 5-amino-6-(5-phosphoribosylamino)uracil reductase: ribD (SRU_2302).
(3) 5-Amino-6-(5'-phosphoribosylamino)uracil => 5-Amino-6-(5'-phospho-D-ribitylamino)uracil. 5-Amino-6-(5'-phospho-D-ribitylamino)uracil + NADP+ <=> 5-Amino-6-(5'-phosphoribosylamino)uracil + NADPH + H+ (R03458, EC 1.1.1.193). Catalysed by diaminohydroxyphosphoribosylaminopyrimidine deaminase / 5-amino-6-(5-phosphoribosylamino)uracil reductase: ribD.
(4) 5-Amino-6-(5'-phospho-D-ribitylamino)uracil => 5-Amino-6-(1-D-ribitylamino)uracil. Reaction R07280. No gene is listed for this step.
(5) New starting compound: D-Ribulose 5-phosphate => L-3,4-Dihydroxybutan-2-one 4-phosphate. D-Ribulose 5-phosphate <=> L-3,4-Dihydroxybutan-2-one 4-phosphate + Formate (R07281, EC 4.1.99.12). Catalysed by 3,4-dihydroxy 2-butanone 4-phosphate synthase / GTP cyclohydrolase II: ribBA.
(6) 5-Amino-6-(1-D-ribitylamino)uracil + L-3,4-Dihydroxybutan-2-one 4-phosphate => 6,7-Dimethyl-8-(D-ribityl)lumazine. 5-Amino-6-(1-D-ribitylamino)uracil + L-3,4-Dihydroxybutan-2-one 4-phosphate <=> 6,7-Dimethyl-8-(D-ribityl)lumazine + 2 H2O + Orthophosphate (R04457, EC 2.5.1.78). Catalysed by 6,7-dimethyl-8-ribityllumazine synthase: ribE (SRU_1068).
(7) 6,7-Dimethyl-8-(D-ribityl)lumazine => Riboflavin. 2 6,7-Dimethyl-8-(D-ribityl)lumazine <=> Riboflavin + 5-Amino-6-(1-D-ribitylamino)uracil (R00066, EC 2.5.1.9). Catalysed by riboflavin synthase: ribE (SRU_2303).
(8) Riboflavin => FMN. ATP + Riboflavin <=> ADP + FMN (R00549, EC 2.7.1.26). Catalysed by riboflavin kinase / FMN adenylyltransferase: ribF (SRU_1775).
(9) FMN => FAD. ATP + FMN <=> Diphosphate + FAD (R00161, EC 2.7.7.2). Catalysed by riboflavin kinase / FMN adenylyltransferase: ribF.

[Menaquinone biosynthesis, chorismate (+ polyprenyl-PP) => menaquinol (module M00116, partly present)]
(1) Chorismate <=> Isochorismate (R01717, EC 5.4.4.2). Catalysed by menaquinone-specific isochorismate synthase: SRU_1350.
(2) Isochorismate => 2-Succinyl-5-enolpyruvyl-6-hydroxy-3-cyclohexene-1-carboxylate. Isochorismate + 2-Oxoglutarate <=> 2-Succinyl-5-enolpyruvyl-6-hydroxy-3-cyclohexene-1-carboxylate + CO2 (R08165, EC 2.2.1.9). Catalysed by 2-succinyl-5-enolpyruvyl-6-hydroxy-3-cyclohexene-1-carboxylate synthase: menD (SRU_1351).
(3) 2-Succinyl-5-enolpyruvyl-6-hydroxy-3-cyclohexene-1-carboxylate => (1R,6R)-6-Hydroxy-2-succinylcyclohexa-2,4-diene-1-carboxylate. Reaction R08166. No gene is listed for this step.
(4) (1R,6R)-6-Hydroxy-2-succinylcyclohexa-2,4-diene-1-carboxylate => 2-Succinylbenzoate. 2-Succinylbenzoate + H2O <=> (1R,6R)-6-Hydroxy-2-succinylcyclohexa-2,4-diene-1-carboxylate (R04031, EC 4.2.1.113). Catalysed by o-succinylbenzoate synthase: menC (SRU_1354).
(5) 2-Succinylbenzoate => 2-Succinylbenzoyl-CoA. ATP + 2-Succinylbenzoate + CoA <=> AMP + Diphosphate + 2-Succinylbenzoyl-CoA (R04030, EC 6.2.1.26). Catalysed by o-succinylbenzoate---CoA ligase: menE (SRU_1355).
(6) 2-Succinylbenzoyl-CoA => 1,4-Dihydroxy-2-naphthoyl-CoA. 2-Succinylbenzoyl-CoA <=> 1,4-Dihydroxy-2-naphthoyl-CoA + H2O (R07263, EC 4.1.3.36). Catalysed by naphthoate synthase: menB (SRU_2766).
(7) 1,4-Dihydroxy-2-naphthoyl-CoA => 1,4-Dihydroxy-2-naphthoate. 1,4-Dihydroxy-2-naphthoyl-CoA + H2O <=> 1,4-Dihydroxy-2-naphthoate + CoA (R07262, EC 3.1.2.28). Catalysed by 1,4-dihydroxy-2-naphthoyl-CoA hydrolase: SRU_2740.
(8) 1,4-Dihydroxy-2-naphthoate + all-trans-Polyprenyl diphosphate => Demethylmenaquinol. all-trans-Polyprenyl diphosphate + 1,4-Dihydroxy-2-naphthoate <=> Demethylmenaquinol + Diphosphate + CO2 (R10757, EC 2.5.1.74). Catalysed by 1,4-dihydroxy-2-naphthoate polyprenyltransferase: menA (SRU_1353).
(9) Demethylmenaquinol => Menaquinol. Demethylmenaquinol + S-Adenosyl-L-methionine <=> Menaquinol + S-Adenosyl-L-homocysteine (R09736, EC 2.1.1.163). Catalysed by demethylmenaquinone methyltransferase / 2-methoxy-6-polyprenyl-1,4-benzoquinol methylase: ubiE (SRU_0824).

[Heme biosynthesis, bacteria, glutamyl-tRNA => coproporphyrin III => heme (module M00926, partly present)]
(1) L-Glutamyl-tRNA(Glu) => (S)-4-Amino-5-oxopentanoate. Reaction R04109 (hemA), as in step 2 of module M00121.
(2) (S)-4-Amino-5-oxopentanoate => 5-Aminolevulinate. Reaction R02272 (hemL), as in step 3 of module M00121.
(3) 5-Aminolevulinate => Porphobilinogen. Reaction R00036 (hemB), as in step 4 of module M00121.
(4) Porphobilinogen => Hydroxymethylbilane. Reaction R00084 (hemC), as in step 5 of module M00121.
(5) Hydroxymethylbilane => Uroporphyrinogen III. Reaction R03165 (hemD), as in step 6 of module M00121.
(6) Uroporphyrinogen III => Coproporphyrinogen III. Reaction R03197 (hemE), as in step 7 of module M00121.
(7) Coproporphyrinogen III => Coproporphyrin III. Coproporphyrinogen III + 3 Oxygen <=> Coproporphyrin III + 3 Hydrogen peroxide (R04178, EC 1.3.3.15). Catalysed by protoporphyrinogen/coproporphyrinogen III oxidase: hemG.
(8) Coproporphyrin III => Fe-coproporphyrin III. Fe-coproporphyrin III + 2 H+ <=> Coproporphyrin III + Fe2+ (R11329, EC 4.99.1.9). Catalysed by protoporphyrin/coproporphyrin ferrochelatase: hemH.
(9) Fe-coproporphyrin III => Heme. Reaction R11522. No gene is listed for this step.

[De novo pyrimidine biosynthesis, glutamine (+ PRPP) => UMP (module M00051, partly present)]
(1) L-Glutamine => Carbamoyl phosphate. 2 ATP + L-Glutamine + HCO3- + H2O <=> 2 ADP + Orthophosphate + L-Glutamate + Carbamoyl phosphate (R00575, EC 6.3.5.5). Catalysed by carbamoyl-phosphate synthase large subunit: carB (SRU_0960); carbamoyl-phosphate synthase small subunit: carA (SRU_0959).
(2) Carbamoyl phosphate => N-Carbamoyl-L-aspartate. Carbamoyl phosphate + L-Aspartate <=> Orthophosphate + N-Carbamoyl-L-aspartate (R01397, EC 2.1.3.2). Catalysed by aspartate carbamoyltransferase catalytic subunit: pyrB (SRU_1334).
(3) N-Carbamoyl-L-aspartate => (S)-Dihydroorotate. (S)-Dihydroorotate + H2O <=> N-Carbamoyl-L-aspartate (R01993, EC 3.5.2.3). Catalysed by dihydroorotase: SRU_2198.
(4) (S)-Dihydroorotate => Orotate. (S)-Dihydroorotate + Quinone <=> Orotate + Hydroquinone (R01868, EC 1.3.5.2). Catalysed by dihydroorotate dehydrogenase: pyrD (SRU_2381).
(5) Orotate + 5-Phospho-alpha-D-ribose 1-diphosphate => Orotidine 5'-phosphate. Orotidine 5'-phosphate + Diphosphate <=> Orotate + 5-Phospho-alpha-D-ribose 1-diphosphate (R01870, EC 2.4.2.10). Catalysed by orotate phosphoribosyltransferase: SRU_0776, pyrE (SRU_1302).
(6) Orotidine 5'-phosphate => UMP. Orotidine 5'-phosphate <=> UMP + CO2 (R00965, EC 4.1.1.23). Catalysed by orotidine-5'-phosphate decarboxylase: pyrF (SRU_1735).

[Pimeloyl-ACP biosynthesis, BioC-BioH pathway, malonyl-ACP => pimeloyl-ACP (module M00572, partly present)]
(1) Malonyl-[acyl-carrier protein] => Malonyl-[acp] methyl ester. Reaction R09543. No gene is listed for this step.
(2) Malonyl-[acp] methyl ester => 3-Ketoglutaryl-[acp] methyl ester. Malonyl-[acp] methyl ester + Malonyl-[acyl-carrier protein] <=> 3-Ketoglutaryl-[acp] methyl ester + CO2 + Acyl-carrier protein (R10115, EC 2.3.1.179). Catalysed by 3-oxoacyl-[acyl-carrier-protein] synthase II: fabF (SRU_2739), fabF (SRU_2753).
(3) 3-Ketoglutaryl-[acp] methyl ester => 3-Hydroxyglutaryl-[acp] methyl ester. 3-Ketoglutaryl-[acp] methyl ester + NADPH + H+ <=> 3-Hydroxyglutaryl-[acp] methyl ester + NADP+ (R10116, EC 1.1.1.100). Catalysed by 3-oxoacyl-[acyl-carrier protein] reductase: fabG (SRU_0045), SRU_0947, fabG (SRU_1153), SRU_2681.
(4) 3-Hydroxyglutaryl-[acp] methyl ester => Enoylglutaryl-[acp] methyl ester. Reaction R10117. No gene is listed for this step.
(5) Enoylglutaryl-[acp] methyl ester => Glutaryl-[acp] methyl ester. Enoylglutaryl-[acp] methyl ester + NADPH + H+ <=> Glutaryl-[acp] methyl ester + NADP+ (R10118, EC 1.3.1.10). Catalysed by enoyl-[acyl-carrier protein] reductase I: fabI (SRU_0532).
(6) Glutaryl-[acp] methyl ester => 3-Ketopimeloyl-[acp] methyl ester. Glutaryl-[acp] methyl ester + Malonyl-[acyl-carrier protein] <=> 3-Ketopimeloyl-[acp] methyl ester + CO2 + Acyl-carrier protein (R10119, EC 2.3.1.179). Catalysed by 3-oxoacyl-[acyl-carrier-protein] synthase II: fabF.
(7) 3-Ketopimeloyl-[acp] methyl ester => 3-Hydroxypimeloyl-[acp] methyl ester. 3-Ketopimeloyl-[acp] methyl ester + NADPH + H+ <=> 3-Hydroxypimeloyl-[acp] methyl ester + NADP+ (R10120, EC 1.1.1.100). Catalysed by 3-oxoacyl-[acyl-carrier protein] reductase: fabG, SRU_0947, SRU_2681.
(8) 3-Hydroxypimeloyl-[acp] methyl ester => Enoylpimeloyl-[acp] methyl ester. Reaction R10121. No gene is listed for this step.
(9) Enoylpimeloyl-[acp] methyl ester => Pimeloyl-[acyl-carrier protein] methyl ester. Enoylpimeloyl-[acp] methyl ester + NADPH + H+ <=> Pimeloyl-[acyl-carrier protein] methyl ester + NADP+ (R10122, EC 1.3.1.10). Catalysed by enoyl-[acyl-carrier protein] reductase I: fabI.
(10) Pimeloyl-[acyl-carrier protein] methyl ester => Pimeloyl-[acyl-carrier protein]. Reaction R09725. No gene is listed for this step.

[NAD biosynthesis, tryptophan => quinolinate => NAD (module M00912, partly present)]
(1) L-Tryptophan => L-Formylkynurenine. Reaction R00678. No gene is listed for this step.
(2) L-Formylkynurenine => L-Kynurenine. L-Formylkynurenine + H2O <=> Formate + L-Kynurenine (R01959, EC 3.5.1.9). Catalysed by arylformamidase: SRU_1503.
(3) L-Kynurenine => 3-Hydroxy-L-kynurenine. Reaction R01960. No gene is listed for this step.
(4) 3-Hydroxy-L-kynurenine => 3-Hydroxyanthranilate. 3-Hydroxy-L-kynurenine + H2O <=> 3-Hydroxyanthranilate + L-Alanine (R02668, EC 3.7.1.3). Catalysed by kynureninase: SRU_1417.
(5) 3-Hydroxyanthranilate => 2-Amino-3-carboxymuconate semialdehyde. Reaction R02665. No gene is listed for this step.
(6) 2-Amino-3-carboxymuconate semialdehyde => Quinolinate. Quinolinate + H2O <=> 2-Amino-3-carboxymuconate semialdehyde (R04293). Non-enzymatic.
(7) Quinolinate => Nicotinate D-ribonucleotide. Reaction R03348 (nadC), as in step 3 of module M00115.
(8) Nicotinate D-ribonucleotide => Deamino-NAD+. Reaction R03005 (nadD), as in step 4 of module M00115.
(9) Deamino-NAD+ => NAD+. Reaction R00257 (SRU_0403), as in step 5 of module M00115.

[Thiamine biosynthesis, prokaryotes, AIR (+ DXP/glycine) => TMP/TPP (module M00895, partly present)]
(1) Sulfur-carrier protein => Adenylyl-[sulfur-carrier protein]. Reaction R07459. No gene is listed for this step.
(2) Adenylyl-[sulfur-carrier protein] => Thiocarboxy-[sulfur-carrier protein]. Reaction R07461. No gene is listed for this step.
(3) New starting compound: Glycine => Iminoglycine. Glycine + Oxygen <=> Iminoglycine + Hydrogen peroxide (R07463, EC 1.4.3.19). Catalysed by glycine oxidase: thiO (SRU_1233).
(4) 1-Deoxy-D-xylulose 5-phosphate + Iminoglycine + Thiocarboxy-[sulfur-carrier protein] => 2-[(2R,5Z)-2-Carboxy-4-methylthiazol-5(2H)-ylidene]ethyl phosphate. 1-Deoxy-D-xylulose 5-phosphate + Iminoglycine + Thiocarboxy-[sulfur-carrier protein] <=> 2-[(2R,5Z)-2-Carboxy-4-methylthiazol-5(2H)-ylidene]ethyl phosphate + Sulfur-carrier protein + 2 H2O (R10247, EC 2.8.1.10). Catalysed by thiazole synthase: thiG (SRU_1235).
(5) 2-[(2R,5Z)-2-Carboxy-4-methylthiazol-5(2H)-ylidene]ethyl phosphate => 2-(2-Carboxy-4-methylthiazol-5-yl)ethyl phosphate. Reaction R09977. No gene is listed for this step.
(6) New starting compound: Aminoimidazole ribotide => 4-Amino-2-methyl-5-(phosphooxymethyl)pyrimidine. Reaction R03472. No gene is listed for this step.
(7) 4-Amino-2-methyl-5-(phosphooxymethyl)pyrimidine => 4-Amino-5-hydroxymethyl-2-methylpyrimidine diphosphate. ATP + 4-Amino-2-methyl-5-(phosphooxymethyl)pyrimidine <=> ADP + 4-Amino-5-hydroxymethyl-2-methylpyrimidine diphosphate (R04509, EC 2.7.4.7). Catalysed by hydroxymethylpyrimidine/phosphomethylpyrimidine kinase: thiD (SRU_1237), SRU_1511.
(8) 4-Amino-5-hydroxymethyl-2-methylpyrimidine diphosphate + 2-(2-Carboxy-4-methylthiazol-5-yl)ethyl phosphate => Thiamin monophosphate. 4-Amino-5-hydroxymethyl-2-methylpyrimidine diphosphate + 2-(2-Carboxy-4-methylthiazol-5-yl)ethyl phosphate <=> Thiamin monophosphate + Diphosphate + CO2 (R10712, EC 2.5.1.3). Catalysed by thiamine-phosphate pyrophosphorylase: SRU_1236, thiE (SRU_1552).
(9) Thiamin monophosphate => Thiamin diphosphate. ATP + Thiamin monophosphate <=> ADP + Thiamin diphosphate (R00617, EC 2.7.4.16). Catalysed by thiamine-monophosphate kinase: thiL (SRU_2426).

[Pantothenate biosynthesis, valine/L-aspartate => pantothenate (module M00119, partly present)]
(1) L-Valine <=> 3-Methyl-2-oxobutanoic acid. L-Valine + 2-Oxoglutarate <=> 3-Methyl-2-oxobutanoic acid + L-Glutamate (R01214, EC 2.6.1.42). Catalysed by branched-chain amino acid aminotransferase: ilvE (SRU_2317).
(2) 3-Methyl-2-oxobutanoic acid => 2-Dehydropantoate. 5,10-Methylenetetrahydrofolate + 3-Methyl-2-oxobutanoic acid + H2O <=> Tetrahydrofolate + 2-Dehydropantoate (R01226, EC 2.1.2.11). Catalysed by 3-methyl-2-oxobutanoate hydroxymethyltransferase: panB (SRU_1843).
(3) 2-Dehydropantoate => (R)-Pantoate. Reaction R02472. No gene is listed for this step.
(4) New starting compound: L-Aspartate => beta-Alanine. L-Aspartate <=> beta-Alanine + CO2 (R00489, EC 4.1.1.11). Catalysed by aspartate 1-decarboxylase: panD (SRU_1412).
(5) (R)-Pantoate + beta-Alanine => Pantothenate. ATP + (R)-Pantoate + beta-Alanine <=> AMP + Diphosphate + Pantothenate (R02473, EC 6.3.2.1). Catalysed by pantoate--beta-alanine ligase: panC (SRU_1411).

[Pyridoxal phosphate biosynthesis, erythrose-4P => pyridoxal-P (module M00124, partly present)]
(1) D-Erythrose 4-phosphate <=> 4-Phospho-D-erythronate. Reaction R01825. No gene is listed for this step.
(2) 4-Phospho-D-erythronate <=> 2-Oxo-3-hydroxy-4-phosphobutanoate. 4-Phospho-D-erythronate + NAD+ <=> 2-Oxo-3-hydroxy-4-phosphobutanoate + NADH + H+ (R04210, EC 1.1.1.290). Catalysed by erythronate-4-phosphate dehydrogenase: pdxB (SRU_2082).
(3) 2-Oxo-3-hydroxy-4-phosphobutanoate <=> O-Phospho-4-hydroxy-L-threonine. O-Phospho-4-hydroxy-L-threonine + 2-Oxoglutarate <=> 2-Oxo-3-hydroxy-4-phosphobutanoate + L-Glutamate (R05085, EC 2.6.1.52). Catalysed by phosphoserine aminotransferase: serC (SRU_2207).
(4) O-Phospho-4-hydroxy-L-threonine => 2-Amino-3-oxo-4-phosphonooxybutyrate. Reaction R05681. No gene is listed for this step.
(5) 2-Amino-3-oxo-4-phosphonooxybutyrate => 3-Amino-2-oxopropyl phosphate. Reaction R07406. No gene is listed for this step.
(6) 3-Amino-2-oxopropyl phosphate => Pyridoxine phosphate. 3-Amino-2-oxopropyl phosphate + 1-Deoxy-D-xylulose 5-phosphate <=> Pyridoxine phosphate + Orthophosphate + 2 H2O (R05838, EC 2.6.99.2). Catalysed by pyridoxine 5-phosphate synthase: pdxJ (SRU_2080).
(7) Pyridoxine phosphate => Pyridoxal phosphate. Pyridoxine phosphate + Oxygen <=> Hydrogen peroxide + Pyridoxal phosphate (R00278, EC 1.4.3.5). Catalysed by pyridoxamine 5'-phosphate oxidase: pdxH (SRU_0544), SRU_1422.

[C1-unit interconversion, prokaryotes (module M00140, partly present)]
(1) Tetrahydrofolate => 5,10-Methylenetetrahydrofolate. 5,10-Methylenetetrahydrofolate + Glycine + H2O <=> Tetrahydrofolate + L-Serine (R00945, EC 2.1.2.1). Catalysed by glycine hydroxymethyltransferase: glyA (SRU_0775).
(2) 5,10-Methylenetetrahydrofolate <=> 5,10-Methenyltetrahydrofolate. 5,10-Methylenetetrahydrofolate + NADP+ <=> 5,10-Methenyltetrahydrofolate + NADPH (R01220, EC 1.5.1.5). Catalysed by methylenetetrahydrofolate dehydrogenase (NADP+) / methenyltetrahydrofolate cyclohydrolase: SRU_1839.
(3) 5,10-Methenyltetrahydrofolate <=> 10-Formyltetrahydrofolate. 5,10-Methenyltetrahydrofolate + H2O <=> 10-Formyltetrahydrofolate + H+ (R01655, EC 3.5.4.9). Catalysed by methylenetetrahydrofolate dehydrogenase (NADP+) / methenyltetrahydrofolate cyclohydrolase: SRU_1839.
(4) 10-Formyltetrahydrofolate => Tetrahydrofolate. Reaction R00943. No gene is listed for this step.

[Biotin biosynthesis, pimeloyl-ACP/CoA => biotin (module M00123, partly present)]
(1) Pimeloyl-[acyl-carrier protein] => 8-Amino-7-oxononanoate. Pimeloyl-[acyl-carrier protein] + L-Alanine <=> 8-Amino-7-oxononanoate + Acyl-carrier protein + CO2 (R10124, EC 2.3.1.47). Catalysed by 8-amino-7-oxononanoate synthase: bioF (SRU_0517).
(2) New starting compound: Pimeloyl-CoA => 8-Amino-7-oxononanoate. Pimeloyl-CoA + L-Alanine <=> 8-Amino-7-oxononanoate + CoA + CO2 (R03210, EC 2.3.1.47). Catalysed by 8-amino-7-oxononanoate synthase: bioF.
(3) 8-Amino-7-oxononanoate => 7,8-Diaminononanoate. Reaction R03231. No gene is listed for this step.
(4) 7,8-Diaminononanoate => Dethiobiotin. Reaction R03182. No gene is listed for this step.
(5) Dethiobiotin => Biotin. Dethiobiotin + Sulfur donor + 2 S-Adenosyl-L-methionine + 2 e- + 2 H+ <=> Biotin + 2 L-Methionine + 2 5'-Deoxyadenosine (R01078, EC 2.8.1.6). Catalysed by biotin synthase: bioB (SRU_0756).

[Further reactions]
- 2-Methoxy-6-all-trans-polyprenyl-1,4-benzoquinol => 5-Methoxy-2-methyl-3-(all-trans-polyprenyl)benzene-1,4-diol. S-Adenosyl-L-methionine + 2-Methoxy-6-all-trans-polyprenyl-1,4-benzoquinol <=> S-Adenosyl-L-homocysteine + 5-Methoxy-2-methyl-3-(all-trans-polyprenyl)benzene-1,4-diol (R09737, EC 2.1.1.201). Catalysed by demethylmenaquinone methyltransferase / 2-methoxy-6-polyprenyl-1,4-benzoquinol methylase: ubiE.
- Cob(II)yrinate a,c diamide => Adenosyl cobyrinate a,c diamide. 2 ATP + 2 Cob(II)yrinate a,c diamide + [Reduced NADPH---hemoprotein reductase] <=> 2 Triphosphate + 2 Adenosyl cobyrinate a,c diamide + [Oxidized NADPH---hemoprotein reductase] (R12184, EC 2.5.1.17). Catalysed by cob(I)alamin adenosyltransferase: SRU_1294.
- GDP-mannose <=> GDP-L-galactose (R00889, EC 5.1.3.18). Catalysed by GDP-D-mannose 3', 5'-epimerase: SRU_0618.
- UDP-glucose => UDP-glucuronate. UDP-glucose + H2O + 2 NAD+ <=> UDP-glucuronate + 2 NADH + 2 H+ (R00286, EC 1.1.1.22). Catalysed by UDPglucose 6-dehydrogenase: SRU_0596, SRU_2709.
- D-Glucuronate => L-Gulonate. L-Gulonate + NADP+ <=> D-Glucuronate + NADPH + H+ (R01481, EC 1.1.1.2). Catalysed by alcohol dehydrogenase (NADP+): SRU_1267.
- (R)-Pantoate => (R)-4-Phosphopantoate. ATP + (R)-Pantoate <=> ADP + (R)-4-Phosphopantoate (R09378, EC 2.7.1.169). Catalysed by pantoate kinase: SRU_1142.
- Thiamin monophosphate => Thiamine. Thiamin monophosphate + H2O <=> Thiamine + Orthophosphate (R02135, EC 3.1.3.1). Catalysed by alkaline phosphatase: SRU_0238, SRU_2450.
- Chorismate => 3-[(1-Carboxyvinyl)oxy]benzoate. Chorismate <=> 3-[(1-Carboxyvinyl)oxy]benzoate + H2O (R10666, EC 4.2.1.151). Catalysed by chorismate dehydratase: SRU_1625.
- Phosphoenolpyruvate => (2R)-O-Phospho-3-sulfolactate. (2R)-O-Phospho-3-sulfolactate <=> Sulfite + Phosphoenolpyruvate (R07476, EC 4.4.1.19). Catalysed by phosphosulfolactate synthase: SRU_0020.
- (2R)-O-Phospho-3-sulfolactate => (2R)-3-Sulfolactate. (2R)-O-Phospho-3-sulfolactate + H2O <=> (2R)-3-Sulfolactate + Orthophosphate (R05789, EC 3.1.3.71). Catalysed by 2-phosphosulfolactate phosphatase: SRU_1618.
- (8S)-3',8-Cyclo-7,8-dihydroguanosine 5'-triphosphate => Precursor Z. (8S)-3',8-Cyclo-7,8-dihydroguanosine 5'-triphosphate + H2O <=> Precursor Z + Diphosphate (R11372, EC 4.6.1.17). Catalysed by cyclic pyranopterin monophosphate synthase: moaC (SRU_1167).
- 3-Aminopropanal => beta-Alanine. 3-Aminopropanal + NAD+ + H2O <=> beta-Alanine + NADH + H+ (R00904, EC 1.2.1.3). Catalysed by aldehyde dehydrogenase (NAD+): SRU_1228, SRU_1456.
- Chorismate => 4-Amino-4-deoxychorismate. Chorismate + L-Glutamine <=> 4-Amino-4-deoxychorismate + L-Glutamate (R01716, EC 2.6.1.85). Catalysed by para-aminobenzoate synthetase / 4-amino-4-deoxychorismate lyase: SRU_1685.
- 4-Amino-4-deoxychorismate => 4-Aminobenzoate. 4-Amino-4-deoxychorismate <=> 4-Aminobenzoate + Pyruvate (R05553, EC 4.1.3.38). Catalysed by para-aminobenzoate synthetase / 4-amino-4-deoxychorismate lyase: SRU_1685.
- Heme => Heme O. Heme + H2O + trans,trans-Farnesyl diphosphate <=> Heme O + Diphosphate (R07411, EC 2.5.1.141). Catalysed by heme o synthase: cyoE (SRU_2369).
- Heme O => Heme A. Heme O + H2O + 2 Acceptor <=> Heme A + 2 Reduced acceptor (R07412, EC 1.17.99.9). Catalysed by heme a synthase: SRU_2368.
- GTP => 7,8-Dihydroneopterin 3'-triphosphate. GTP + H2O <=> 7,8-Dihydroneopterin 3'-triphosphate + Formate (R00424, EC 3.5.4.16). Catalysed by GTP cyclohydrolase IA: folE.
- 7,8-Dihydroneopterin 3'-triphosphate => 6-Pyruvoyltetrahydropterin. 7,8-Dihydroneopterin 3'-triphosphate <=> 6-Pyruvoyltetrahydropterin + Triphosphate (R04286, EC 4.2.3.12). Catalysed by 6-pyruvoyltetrahydropterin/6-carboxytetrahydropterin synthase: SRU_1508, SRU_2793.
- 4-Methyl-5-(2-phosphooxyethyl)thiazole + 4-Amino-5-hydroxymethyl-2-methylpyrimidine diphosphate => Thiamin monophosphate. 4-Amino-5-hydroxymethyl-2-methylpyrimidine diphosphate + 4-Methyl-5-(2-phosphooxyethyl)thiazole <=> Diphosphate + Thiamin monophosphate (R03223, EC 2.5.1.3). Catalysed by thiamine-phosphate pyrophosphorylase: SRU_1236, thiE.
- NAD+ => NADP+. ATP + NAD+ <=> ADP + NADP+ (R00104, EC 2.7.1.23). Catalysed by NAD+ kinase: SRU_1609.
- Dihydrofolate <=> Folate. Dihydrofolate + NAD+ <=> Folate + NADH + H+ (R02235, EC 1.5.1.3). Catalysed by dihydrofolate reductase: folA.
- Folate => Tetrahydrofolate. Tetrahydrofolate + 2 NAD+ <=> Folate + 2 NADH + 2 H+ (R00937, EC 1.5.1.3). Catalysed by dihydrofolate reductase: folA.
- Tetrahydrofolate <=> THF-L-glutamate. ATP + Tetrahydrofolate + L-Glutamate <=> ADP + Orthophosphate + THF-L-glutamate (R00942, EC 6.3.2.17). Catalysed by dihydrofolate synthase / folylpolyglutamate synthase: SRU_2420.
- Folate => Tetrahydrofolate. Tetrahydrofolate + 2 NADP+ <=> Folate + 2 NADPH + 2 H+ (R00940, EC 1.5.1.3). Catalysed by dihydrofolate reductase: folA.
- Dihydrofolate <=> Folate. Dihydrofolate + NADP+ <=> Folate + NADPH + H+ (R02236, EC 1.5.1.3). Catalysed by dihydrofolate reductase: folA.
- UDP-glucuronate <=> UDP-D-galacturonate (R01385, EC 5.1.3.6). Catalysed by UDP-glucuronate 4-epimerase: SRU_0634.
- Thiamine => 5-(2-Hydroxyethyl)-4-methylthiazole + 4-Amino-5-hydroxymethyl-2-methylpyrimidine. Thiamine + H2O <=> 4-Amino-5-hydroxymethyl-2-methylpyrimidine + 5-(2-Hydroxyethyl)-4-methylthiazole + H+ (R02133, EC 3.5.99.2). Catalysed by thiaminase (transcriptional activator TenA): SRU_0332.
- 4-Amino-5-hydroxymethyl-2-methylpyrimidine => 4-Amino-2-methyl-5-(phosphooxymethyl)pyrimidine. ATP + 4-Amino-5-hydroxymethyl-2-methylpyrimidine <=> ADP + 4-Amino-2-methyl-5-(phosphooxymethyl)pyrimidine (R03471, EC 2.7.1.49). Catalysed by hydroxymethylpyrimidine/phosphomethylpyrimidine kinase: thiD, SRU_1511.
- Enzyme N6-(dihydrolipoyl)lysine <=> Enzyme N6-(lipoyl)lysine. Enzyme N6-(dihydrolipoyl)lysine + NAD+ <=> Enzyme N6-(lipoyl)lysine + NADH + H+ (R07618, EC 1.8.1.4). Catalysed by dihydrolipoyl dehydrogenase: lpdA (SRU_1603).
- L-Methionine => S-Adenosyl-L-methionine. Orthophosphate + Diphosphate + S-Adenosyl-L-methionine <=> ATP + L-Methionine + H2O (R00177, EC 2.5.1.6). Catalysed by S-adenosylmethionine synthetase: metK (SRU_2755).
- Nicotinamide => Nicotinate. Nicotinamide + H2O <=> Nicotinate + Ammonia (R01268, EC 3.5.1.19). Catalysed by nicotinamidase/pyrazinamidase: pncA (SRU_1457).
- Nicotinate => Nicotinate D-ribonucleotide. Nicotinate D-ribonucleotide + Diphosphate + ADP + Orthophosphate <=> Nicotinate + 5-Phospho-alpha-D-ribose 1-diphosphate + ATP + H2O + H+ (R01724, EC 6.3.4.21). Catalysed by nicotinate phosphoribosyltransferase: pncB (SRU_0348).
- Cob(I)alamin => Cobamide coenzyme. ATP + Cob(I)alamin <=> Triphosphate + Cobamide coenzyme (R01492, EC 2.5.1.17). Catalysed by cob(I)alamin adenosyltransferase: SRU_1294.
- 3-(4-Hydroxyphenyl)pyruvate => Homogentisate. 3-(4-Hydroxyphenyl)pyruvate + Oxygen <=> Homogentisate + CO2 (R02521, EC 1.13.11.27). Catalysed by 4-hydroxyphenylpyruvate dioxygenase: hppD (SRU_1370).
- L-Cysteine => [Enzyme]-S-sulfanylcysteine. [Enzyme]-cysteine + L-Cysteine <=> [Enzyme]-S-sulfanylcysteine + L-Alanine (R07460, EC 2.8.1.7). Catalysed by cysteine desulfurase: SRU_1858.
- Octanoic acid => [Lipoyl-carrier protein E2]-N6-octanoyl-L-lysine. ATP + Octanoic acid + Lipoyl-carrier protein E2 <=> [Lipoyl-carrier protein E2]-N6-octanoyl-L-lysine + AMP + Diphosphate (R12429, EC 6.3.1.20). Catalysed by lipoate---protein ligase: SRU_0239.
- 7,8-Dihydrobiopterin => Tetrahydrobiopterin. Tetrahydrobiopterin + NADP+ <=> 7,8-Dihydrobiopterin + NADPH + H+ (R11765, EC 1.5.1.3). Catalysed by dihydrofolate reductase: folA.
- THF-polyglutamate <=> THF-polyglutamate. ATP + THF-polyglutamate(n) + L-Glutamate <=> ADP + Orthophosphate + THF-polyglutamate(n+1) (R04241, EC 6.3.2.17). Catalysed by dihydrofolate synthase / folylpolyglutamate synthase: SRU_2420.

[Modules complete in this genome]
- Tetrahydrofolate biosynthesis, GTP => THF (M00126)
- Adenine ribonucleotide biosynthesis, IMP => ADP,ATP (M00049)
- Pyrimidine ribonucleotide biosynthesis, UMP => UDP/UTP,CDP/CTP (M00052)
- NAD biosynthesis, aspartate => quinolinate => NAD (M00115)
- Coenzyme A biosynthesis, pantothenate => CoA (M00120)
- Heme biosynthesis, plants and bacteria, glutamate => heme (M00121)
- Lipoic acid biosynthesis, plants and bacteria, octanoyl-ACP => dihydrolipoyl-E2/H (M00881)
